Pathway: Mismatch repair - Mycobacterium tuberculosis Haarlem
KEGG pathway mtul03430
Organism: Mycobacterium tuberculosis Haarlem (Prokaryotes > Bacteria > Actinomycetota > Mycobacterium)
The steps and any description are KEGG's general ones. This genome's genes are matched to them by orthology.
Class: Genetic Information Processing > Replication and repair

DNA mismatch repair (MMR) is a highly conserved biological pathway that plays a key role in maintaining genomic stability. MMR corrects DNA mismatches generated during DNA replication, thereby preventing mutations from becoming permanent in dividing cells. MMR also suppresses homologous recombination and was recently shown to play a role in DNA damage signaling. Defects in MMR are associated with genome-wide instability, predisposition to certain types of cancer including HNPCC, resistance to certain chemotherapeutic agents, and abnormalities in meiosis and sterility in mammalian systems. The Escherichia coli MMR pathway has been extensively studied and is well characterized. In E. coli, the mismatch-activated MutS-MutL-ATP complex licenses MutH to incise the nearest unmethylated GATC sequence. UvrD and an exonuclease generate a gap. This gap is filled by pol III and DNA ligase. The GATC sites are then methylated by Dam. Several human MMR proteins have been identified based on their homology to E. coli MMR proteins. These include human homologs of MutS and MutL. Although E. coli MutS and MutL proteins are homodimers, human MutS and MutL homologs are heterodimers. The role of hemimethylated dGATC sites as a signal for strand discrimination is not conserved from E. coli to human. Human MMR is presumed to be nick-directed in vivo, and is thought to discriminate daughter and template strands using a strand-specific nick.

## Genes
  TBHG_03128: ATP-dependent DNA helicase II UvrD2 [K03657; EC 5.6.2.4]
  TBHG_03132: DNA helicase II/ATP-dependent DNA helicase PcrA [K03657; EC 5.6.2.4]
  TBHG_00933: ATP-dependent DNA helicase II UvrD1 [K03657; EC 5.6.2.4]
  TBHG_01093: exodeoxyribonuclease VII large subunit XseA [K03601; EC 3.1.11.6]
  TBHG_01092: exodeoxyribonuclease VII small subunit XseB [K03602; EC 3.1.11.6]
  TBHG_00054: single-strand DNA-binding protein Ssb [K03111]
  TBHG_02418: single-strand DNA-binding protein [K03111]
  TBHG_01527: DNA polymerase III alpha subunit DnaE1 [K02337; EC 2.7.7.7]
  TBHG_00002: DNA polymerase III DnaN [K02338; EC 2.7.7.7]
  TBHG_03657: DNA polymerase III DnaZ/X [K02343; EC 2.7.7.7]
  TBHG_02352: DNA polymerase III delta subunit [K02340; EC 2.7.7.7]
  TBHG_03580: DNA polymerase III delta subunit [K02341; EC 2.7.7.7]
  TBHG_03647: DNA polymerase III epsilon subunit DnaQ [K02342; EC 2.7.7.7]
  TBHG_02143: exonuclease, DNA polymerase III, epsilon subunit [K02342; EC 2.7.7.7]
  TBHG_02946: DNA ligase LigA [K01972; EC 6.5.1.2]
